Purine catabolism in Carnobacterium maltaromaticum
Subsystem of Carnobacterium_maltaromaticum_S44_bc39_testmultiplegenomes (TheMEMOLab/SalmonMicrobialGenomeAtlas_SMGA), a genome-scale metabolic model of Carnobacterium maltaromaticum. It holds 15 reactions and 17 genes.

1. Adenosine Deaminase, EC 3.5.4.4
   Adenosine + H2O + H+ -> Inosine + Ammonium  (cytosol)
   Genes: Carnobacterium_maltaromaticum_S44_bc39__testmultiplegenomes.RAST.CDS.399 or Carnobacterium_maltaromaticum_S44_bc39__testmultiplegenomes.RAST.CDS.398

2. Purine-Nucleoside Phosphorylase (Inosine), EC 2.4.2.1, 2.4.2.15
   Inosine + phosphate <-> Hypoxanthine + alpha-D-Ribose 1-phosphate  (cytosol)
   Genes: Carnobacterium_maltaromaticum_S44_bc39__testmultiplegenomes.RAST.CDS.1880 or Carnobacterium_maltaromaticum_S44_bc39__testmultiplegenomes.RAST.CDS.3215 or Carnobacterium_maltaromaticum_S44_bc39__testmultiplegenomes.RAST.CDS.1796

3. Purine-Nucleoside Phosphorylase (Deoxyinosine), EC 2.4.2.1, 2.4.2.4
   Deoxyinosine + phosphate <-> 2-Deoxy-D-ribose 1-phosphate + Hypoxanthine  (cytosol)
   Genes: Carnobacterium_maltaromaticum_S44_bc39__testmultiplegenomes.RAST.CDS.1880 or Carnobacterium_maltaromaticum_S44_bc39__testmultiplegenomes.RAST.CDS.1796 or Carnobacterium_maltaromaticum_S44_bc39__testmultiplegenomes.RAST.CDS.3215

4. Purine-Nucleoside Phosphorylase (Deoxyadenosine), EC 2.4.2.1
   2-deoxyadenosine + phosphate <-> 2-Deoxy-D-ribose 1-phosphate + Adenine  (cytosol)
   Genes: Carnobacterium_maltaromaticum_S44_bc39__testmultiplegenomes.RAST.CDS.1796 or Carnobacterium_maltaromaticum_S44_bc39__testmultiplegenomes.RAST.CDS.3215 or Carnobacterium_maltaromaticum_S44_bc39__testmultiplegenomes.RAST.CDS.1880

5. Purine-Nucleoside Phosphorylase (Deoxyguanosine), EC 2.4.2.1, 2.4.2.4
   Deoxyguanosine + phosphate <-> 2-Deoxy-D-ribose 1-phosphate + Guanine  (cytosol)
   Genes: Carnobacterium_maltaromaticum_S44_bc39__testmultiplegenomes.RAST.CDS.1796 or Carnobacterium_maltaromaticum_S44_bc39__testmultiplegenomes.RAST.CDS.3215 or Carnobacterium_maltaromaticum_S44_bc39__testmultiplegenomes.RAST.CDS.1880

6. Purine-Nucleoside Phosphorylase (Guanosine), EC 2.4.2.1, 2.4.2.15
   Guanosine + phosphate <-> Guanine + alpha-D-Ribose 1-phosphate  (cytosol)
   Genes: Carnobacterium_maltaromaticum_S44_bc39__testmultiplegenomes.RAST.CDS.1880 or Carnobacterium_maltaromaticum_S44_bc39__testmultiplegenomes.RAST.CDS.1796 or Carnobacterium_maltaromaticum_S44_bc39__testmultiplegenomes.RAST.CDS.3215

7. adenosine hydrolase, EC 3.2.2.1, 3.2.2.7, 3.2.2.8
   Adenosine + H2O -> Adenine + D-ribose  (cytosol)
   Genes: Carnobacterium_maltaromaticum_S44_bc39__testmultiplegenomes.RAST.CDS.1528

8. allantoinase, EC 3.5.2.5
   Allantoin + H2O -> allantoate + H+  (cytosol)
   Genes: Carnobacterium_maltaromaticum_S44_bc39__testmultiplegenomes.RAST.CDS.239 or Carnobacterium_maltaromaticum_S44_bc39__testmultiplegenomes.RAST.CDS.238

9. allantoate amidinohydrolase decarboxylating
   allantoate + H2O + 2 H+ -> CO2 + Ammonium + Ureidoglycine  (cytosol)
   Genes: Carnobacterium_maltaromaticum_S44_bc39__testmultiplegenomes.RAST.CDS.2026

10. Ureidoglycine aminohydrolase
   H2O + Ureidoglycine <-> Ammonium + (-)-Ureidoglycolate  (cytosol)
   Genes: Carnobacterium_maltaromaticum_S44_bc39__testmultiplegenomes.RAST.CDS.2026

11. ureidoglycolate dehydrogenase, EC 1.1.1.154, 1.1.1.350
   NAD+ + (-)-Ureidoglycolate -> H+ + NADH + Oxalureate  (cytosol)
   Genes: Carnobacterium_maltaromaticum_S44_bc39__testmultiplegenomes.RAST.CDS.2021 or Carnobacterium_maltaromaticum_S44_bc39__testmultiplegenomes.RAST.CDS.2022

12. (S)-urdglyc[c]:nad[c]P+ oxidoreductase
   NADP+ + (-)-Ureidoglycolate <-> H+ + NADPH + Oxalureate  (cytosol)
   Genes: Carnobacterium_maltaromaticum_S44_bc39__testmultiplegenomes.RAST.CDS.2021 or Carnobacterium_maltaromaticum_S44_bc39__testmultiplegenomes.RAST.CDS.2022

13. 5-Nucleotidase (IMP), EC 3.1.3.5, 3.1.3.99
   H2O + IMP -> Inosine + phosphate  (cytosol)
   Genes: Carnobacterium_maltaromaticum_S44_bc39__testmultiplegenomes.RAST.CDS.4131 or Carnobacterium_maltaromaticum_S44_bc39__testmultiplegenomes.RAST.CDS.230 or Carnobacterium_maltaromaticum_S44_bc39__testmultiplegenomes.RAST.CDS.4132 or Carnobacterium_maltaromaticum_S44_bc39__testmultiplegenomes.RAST.CDS.231

14. xanthine phosphoribosyltransferase, EC 2.4.2.22, 2.4.2.8
   5-Phospho-alpha-D-ribose 1-diphosphate + Xanthine -> Diphosphate + Xanthosine 5-phosphate  (cytosol)
   Genes: Carnobacterium_maltaromaticum_S44_bc39__testmultiplegenomes.RAST.CDS.1029

15. Guanosine 5-Triphosphate Pyrophosphohydrolase
   GTP + H2O -> GMP + H+ + Diphosphate  (cytosol)
   Genes: Carnobacterium_maltaromaticum_S44_bc39__testmultiplegenomes.RAST.CDS.584